# Sulfur metabolism - Geobacter sp. 60473
KEGG pathway gec00920
Organism: Geobacter sp. 60473 (Prokaryotes > Bacteria > Thermodesulfobacteriota > Geobacter)
The steps and any description are KEGG's general ones. This genome's genes are matched to them by orthology.
Only part of this genome's gene assignments is listed here.
Class: Metabolism > Energy metabolism

Sulfur is an essential element for life and the metabolism of organic sulfur compounds plays an important role in the global sulfur cycle. Sulfur occurs in various oxidation states ranging from +6 in sulfate to -2 in sulfide (H2S). Sulfate reduction can occur in both an energy consuming assimilatory pathway and an energy producing dissimilatory pathway. The assimilatory pathway, which is found in a wide range of organisms, produces reduced sulfur compounds for the biosynthesis of S-containing amino acids and does not lead to direct excretion of sulfide. In the dissimilatory pathway, which is restricted to obligatory anaerobic bacterial and archaeal lineages, sulfate (or sulfur) is the terminal electron acceptor of the respiratory chain producing large quantities of inorganic sulfide. Both pathways start from the activation of sulfate by reaction with ATP to form adenylyl sulfate (APS). In the assimilatory pathway APS is converted to 3'-phosphoadenylyl sulfate (PAPS) and then reduced to sulfite, and sulfite is further reduced to sulfide by the assimilatory sulfite reductase. In the dissimilatory pathway APS is directly reduced to sulfite, and sulfite is further reduced to sulfide by the dissimilatory sulfite reductase. The capacity for oxidation of sulfur is quite widespread among bacteria and archaea, comprising phototrophs and chemolithoautotrophs. The SOX (sulfur-oxidation) system is a well-known sulfur oxidation pathway and is found in both photosynthetic and non-photosynthetic sulfur-oxidizing bacteria. Green sulfur bacteria and purple sulfur bacteria carry out anoxygenic photosynthesis with reduced sulfur compounds such as sulfide and elemental sulfur, as well as thiosulfate (in some species with the SOX system), as the electron donor for photoautotrophic growth. In some chemolithoautotrophic sulfur oxidizers (such as Thiobacillus denitrificans), it has been suggested that dissimilatory sulfur reduction enzymes operate in the reverse direction, forming a sulfur oxidation pathway from sulfite to APS and then to sulfate.

Cysteine biosynthesis, serine => cysteine (module M00021, complete in this genome)
1. L-Serine => O-Acetyl-L-serine. L-Serine + Acetyl-CoA <=> O-Acetyl-L-serine + CoA (R00586, EC 2.3.1.30). Catalysed by serine O-acetyltransferase: cysE (GEO60473_03980).
2. O-Acetyl-L-serine + Hydrogen sulfide => L-Cysteine. O-Acetyl-L-serine + Hydrogen sulfide <=> L-Cysteine + Acetate (R00897, EC 2.5.1.47). Catalysed by cysteine synthase: cysK (GEO60473_34280).

Further reactions
* Sulfate <=> Adenylyl sulfate. ATP + Sulfate <=> Diphosphate + Adenylyl sulfate (R00529, EC 2.7.7.4). Catalysed by sulfate adenylyltransferase subunit 2: GEO60473_11580.

Other genes on the map
* cysT (GEO60473_07730): sulfate/thiosulfate transport system permease protein [K02046]

Modules complete in this genome
* Cysteine biosynthesis, serine => cysteine (M00021)
